RNA degradation - Shewanella putrefaciens 200
KEGG pathway shp03018
Organism: Shewanella putrefaciens 200 (Prokaryotes > Bacteria > other Gammaproteobacteria > Shewanella)
The steps and any description are KEGG's general ones. This genome's genes are matched to them by orthology.
Class: Genetic Information Processing > Folding, sorting and degradation

[Genes]
  Sput200_1147: NUDIX hydrolase [K08311; EC 3.6.1.-]
  Sput200_1590: ribonuclease, Rne/Rng family [K08300; EC 3.1.26.12]
  Sput200_3570: ATP-dependent RNA helicase, RhlB [K03732; EC 5.6.2.7]
  Sput200_2895: enolase [K01689; EC 4.2.1.11]
  Sput200_2972: polyribonucleotide nucleotidyltransferase [K00962; EC 2.7.7.8]
  Sput200_3218: DEAD/DEAH box helicase domain protein [K11927; EC 5.6.2.7]
  Sput200_1262: DEAD/DEAH box helicase domain protein [K11927; EC 5.6.2.7]
  Sput200_2855: DEAD/DEAH box helicase domain protein [K11927; EC 5.6.2.7]
  Sput200_1804: DEAD/DEAH box helicase domain protein [K11927; EC 5.6.2.7]
  Sput200_1200: DEAD/DEAH box helicase domain protein [K11927; EC 5.6.2.7]
  Sput200_2519: DEAD/DEAH box helicase domain protein [K11927; EC 5.6.2.7]
  Sput200_0678: ribonuclease R [K12573; EC 3.1.13.1]
  Sput200_0568: DEAD/DEAH box helicase domain protein [K05592; EC 5.6.2.7]
  Sput200_1985: ATP-dependent DNA helicase, RecQ family [K03654; EC 5.6.2.4]
  Sput200_0337: ATP-dependent DNA helicase RecQ [K03654; EC 5.6.2.4]
  Sput200_3572: transcription termination factor Rho [K03628]
  Sput200_3078: chaperone protein DnaK [K04043]
  Sput200_0634: chaperonin GroEL [K04077; EC 5.6.1.7]
  Sput200_3407: RNA chaperone Hfq [K03666]
  Sput200_1759: Polyphosphate kinase [K00937; EC 2.7.4.1]
  Sput200_3240: poly(A) polymerase [K00970; EC 2.7.7.19]
